AGORA2 Ruminococcaceae nov ERR1022409: Galactose metabolism
Organism: Ruminococcaceae nov ERR1022409
4 reactions and 4 genes.

1. b-galactosidase, EC 3.2.1.23
   H2O + Lactose => D-Galactose + D-glucose  (cytosol)
   Genes: ERR1022409.contigs.RAST.CDS.395

2. Galactokinase, EC 2.7.1.6
   ATP + D-Galactose => ADP + D-galactopyranose 1-phosphate + H+  (cytosol)
   Genes: ERR1022409.contigs.RAST.CDS.2754

3. Galactose-1-Phosphate Uridylyltransferase, EC 2.7.7.10, 2.7.7.64
   D-galactopyranose 1-phosphate + H+ + UTP <=> Diphosphate + UDP-D-galactose(2-)  (cytosol)
   Genes: ERR1022409.contigs.RAST.CDS.2752

4. UDPglucose 4-Epimerase, EC 5.1.3.2
   UDPglucose <=> UDP-D-galactose(2-)  (cytosol)
   Genes: ERR1022409.contigs.RAST.CDS.2753